Lysine metabolism in Lactobacillus gasseri K7
Subsystem of AGORA2 Lactobacillus gasseri K7, a genome-scale metabolic model of Lactobacillus gasseri K7, version 2.01. It holds 5 reactions and 3 genes.
Reactions are grouped by the subsystem they have in other AGORA2 strains.

1. 4-hydroxy-tetrahydrodipicolinate synthase
   L-Aspartate 4-semialdehyde + Pyruvate ⇌ 4-hydroxy-tetrahydrodipicolinate + H2O + H+  (cytoplasm)
   Genes: 1334627.3.802.peg

2. Lysine biosynthesis AAA pathway 2/AcetylCoA to Lysine
   N2-Acetyl-L-aminoadipyl-delta-phosphate + NADPH → N2-Acetyl-L-aminoadipate semialdehyde + NADP+ + phosphate  (cytoplasm)
   Genes: LK7_RS05195 or WP_020807893.1

3. dihydrodipicolinate synthase, EC 4.3.3.7
   L-Aspartate 4-semialdehyde + Pyruvate → 2,3-Dihydrodipicolinate + 2 H2O + H+  (cytoplasm)

4. dihydrodipicolinate reductase (NADPH), EC 1.3.1.26
   2,3-Dihydrodipicolinate + H+ + NADPH → NADP+ + 2,3,4,5-Tetrahydrodipicolinate  (cytoplasm)

5. 2,3,4,5-Tetrahydrodipicolinate conversion to L-2-Amino-6-oxopimelate (spontaneous)
   H2O + H+ + 2,3,4,5-Tetrahydrodipicolinate → L-2-Amino-6-oxopimelate  (cytoplasm)

Genes: 1334627.3.802.peg, LK7_RS05195, WP_020807893.1